allOutput (diCenzo-GC/S_meliloti_pSymA_swapping): Pyruvate metabolism
Organism: an organism or community that the file does not name
10 reactions and 18 genes.
The model file names no subsystems; reactions are grouped by the subsystem or pathway that their identifiers have in BiGG, VMH, KEGG or MetaCyc, so a group may be only a fragment of its pathway.

- H2O + Acetylphosphate → 2 H+ + Phosphate + Acetate in the cytosol. Acetyl phosphate phosphohydrolase (EC 3.6.1.7), encoded by Annotation_Ak83.CDS.2364.
- H2O + Glyoxalate + Acetyl-CoA → CoA + H+ + L-Malate in the cytosol. L-Malate glyoxylate-lyase (CoA-acetylating) (EC 2.3.3.9, 4.1.3.2), encoded by smc02581 or (smc02581).
- NAD + L-Malate → NADH + CO2 + Pyruvate in the cytosol. (S)-Malate:NADP+ oxidoreductase(oxaloacetate-decarboxylating) (EC 1.1.1.38, 1.1.1.39), encoded by smc00169 or (smc00169).
- 2 Cytochrome c3+ + L-Lactate ⇌ 2 H+ + Pyruvate + 2 Cytochrome c2+ in the cytosol. (S)-Lactate:ferricytochrome-c 2-oxidoreductase (EC 1.1.2.3), encoded by (smc01740 or smc01712 or Annotation_Ak83.CDS.10053) or ((smc01740 or smc01712) or (Annotation_Ak83.CDS.10045)).
- Cytochrome c3+ + D-Lactate ⇌ H+ + Pyruvate + Cytochrome c2+ in the cytosol. (R)-Lactate:ferricytochrome-c 2-oxidoreductase (EC 1.1.2.4), encoded by smc01455 or smc01455.
- H+ + Phosphate + Pyruvate + ATP ⇌ PPi + AMP + Phosphoenolpyruvate in the cytosol. ATP:pyruvate,orthophosphate phosphotransferase (EC 2.7.9.1), encoded by smc00025 or (smc00025 or (Annotation_Ak83.CDS.8316)).
- NADP + L-Malate → NADPH + CO2 + Pyruvate in the cytosol. (S)-Malate:NADP+ oxidoreductase(oxaloacetate-decarboxylating) (EC 1.1.1.40), encoded by smc01126 or (smc01126).
- NAD + H2O + L-Lactaldehyde ⇌ NADH + 2 H+ + L-Lactate in the cytosol. (S)-lactaldehyde:NAD+ oxidoreductase (EC 1.2.1.-, 1.2.1.21, 1.2.1.22), encoded by ((smc04385 or Annotation_Ak83.CDS.10013) or (smc02322 and smc02322)) or (((smc04385) or (smc02322 and smc02322))).
- H2O + (R)-S-Lactoylglutathione → GSH + H+ + D-Lactate in the cytosol. S-(2-Hydroxyacyl)glutathione hydrolase (EC 3.1.2.6), encoded by (smc00708 or Annotation_Ak83.CDS.2767 or Annotation_Ak83.CDS.10079) or ((smc00708)).
- (R)-S-Lactoylglutathione ⇌ GSH + 2-Oxopropanal in the cytosol. S Lactoylglutathione methylglyoxal lyase isomerizing (EC 4.4.1.5), encoded by smc00290 or (smc00290).